Biosynthesis of nucleotide sugars - Megasphaera massiliensis
KEGG pathway mmax01250
Organism: Megasphaera massiliensis (Prokaryotes > Bacteria > other Bacillota > Megasphaera)
Projected from a reference pathway through KEGG orthologs, so not all of it need apply to this organism.
Class: Pathway map

## UDP-MurNAc biosynthesis, Fru-6P => UDP-MurNAc (module M00995, complete in this genome)
1) D-Fructose 6-phosphate => D-Glucosamine 6-phosphate. L-Glutamine + D-Fructose 6-phosphate <=> L-Glutamate + D-Glucosamine 6-phosphate (R00768, EC 2.6.1.16). Catalysed by glutamine---fructose-6-phosphate transaminase (isomerizing): glmS (LCQ47_05565).
2) D-Glucosamine 6-phosphate => alpha-D-Glucosamine 1-phosphate. alpha-D-Glucosamine 1-phosphate <=> D-Glucosamine 6-phosphate (R02060, EC 5.4.2.10). Catalysed by phosphoglucosamine mutase: glmM (LCQ47_05570).
3) alpha-D-Glucosamine 1-phosphate => N-Acetyl-alpha-D-glucosamine 1-phosphate. Acetyl-CoA + alpha-D-Glucosamine 1-phosphate <=> CoA + N-Acetyl-alpha-D-glucosamine 1-phosphate (R05332, EC 2.3.1.157). Catalysed by bifunctional UDP-N-acetylglucosamine pyrophosphorylase / glucosamine-1-phosphate N-acetyltransferase: glmU (LCQ47_09350).
4) N-Acetyl-alpha-D-glucosamine 1-phosphate => UDP-N-acetyl-alpha-D-glucosamine. UTP + N-Acetyl-alpha-D-glucosamine 1-phosphate <=> Diphosphate + UDP-N-acetyl-alpha-D-glucosamine (R00416, EC 2.7.7.23). Catalysed by bifunctional UDP-N-acetylglucosamine pyrophosphorylase / glucosamine-1-phosphate N-acetyltransferase: glmU.
5) UDP-N-acetyl-alpha-D-glucosamine => UDP-N-acetyl-3-(1-carboxyvinyl)-D-glucosamine. Phosphoenolpyruvate + UDP-N-acetyl-alpha-D-glucosamine <=> UDP-N-acetyl-3-(1-carboxyvinyl)-D-glucosamine + Orthophosphate (R00660, EC 2.5.1.7). Catalysed by UDP-N-acetylglucosamine 1-carboxyvinyltransferase: murA (LCQ47_09885).
6) UDP-N-acetyl-3-(1-carboxyvinyl)-D-glucosamine => UDP-N-acetylmuramate. UDP-N-acetylmuramate + NAD+ <=> UDP-N-acetyl-3-(1-carboxyvinyl)-D-glucosamine + NADH + H+ (R03191, EC 1.3.1.98). Catalysed by UDP-N-acetylmuramate dehydrogenase: murB (LCQ47_02970). Alternatively: UDP-N-acetylmuramate + NADP+ <=> UDP-N-acetyl-3-(1-carboxyvinyl)-D-glucosamine + NADPH + H+ (R03192, EC 1.3.1.98). Catalysed by UDP-N-acetylmuramate dehydrogenase: murB.

## ADP-LDmanHep biosynthesis, sedoheptulose-7P => ADP-LDmanHep (module M00064, complete in this genome)
1) Sedoheptulose 7-phosphate <=> D-glycero-beta-D-manno-Heptose 7-phosphate (R05645, EC 5.3.1.28). Catalysed by D-sedoheptulose 7-phosphate isomerase: LCQ47_05185, gmhA (LCQ47_06365).
2) D-glycero-beta-D-manno-Heptose 7-phosphate => D-glycero-beta-D-manno-Heptose 1,7-bisphosphate. ATP + D-glycero-beta-D-manno-Heptose 7-phosphate <=> ADP + D-glycero-beta-D-manno-Heptose 1,7-bisphosphate (R05646, EC 2.7.1.167). Catalysed by D-beta-D-heptose 7-phosphate kinase / D-beta-D-heptose 1-phosphate adenosyltransferase: rfaE1 (LCQ47_03380).
3) D-glycero-beta-D-manno-Heptose 1,7-bisphosphate => D-glycero-beta-D-manno-Heptose 1-phosphate. D-glycero-beta-D-manno-Heptose 1,7-bisphosphate + H2O <=> D-glycero-beta-D-manno-Heptose 1-phosphate + Orthophosphate (R05647, EC 3.1.3.82). Catalysed by D-glycero-D-manno-heptose 1,7-bisphosphate phosphatase: LCQ47_03370.
4) D-glycero-beta-D-manno-Heptose 1-phosphate => ADP-D-glycero-beta-D-manno-heptose. ATP + D-glycero-beta-D-manno-Heptose 1-phosphate <=> Diphosphate + ADP-D-glycero-beta-D-manno-heptose (R05644, EC 2.7.7.70). Catalysed by D-beta-D-heptose 7-phosphate kinase / D-beta-D-heptose 1-phosphate adenosyltransferase: rfaE1.
5) ADP-D-glycero-beta-D-manno-heptose <=> ADP-L-glycero-beta-D-manno-heptose (R05176, EC 5.1.3.20). Catalysed by ADP-L-glycero-D-manno-heptose 6-epimerase: rfaD (LCQ47_03375).

## CMP-KDO biosynthesis, ribulose-5P => CMP-KDO (module M00063, complete in this genome)
1) D-Ribulose 5-phosphate => D-Arabinose 5-phosphate. D-Arabinose 5-phosphate <=> D-Ribulose 5-phosphate (R01530, EC 5.3.1.13). Catalysed by arabinose-5-phosphate isomerase: LCQ47_04970.
2) D-Arabinose 5-phosphate => 3-Deoxy-D-manno-octulosonate 8-phosphate. 3-Deoxy-D-manno-octulosonate 8-phosphate + Orthophosphate <=> Phosphoenolpyruvate + D-Arabinose 5-phosphate + H2O (R03254, EC 2.5.1.55). Catalysed by 2-dehydro-3-deoxyphosphooctonate aldolase (KDO 8-P synthase): kdsA (LCQ47_04975).
3) 3-Deoxy-D-manno-octulosonate 8-phosphate => 3-Deoxy-D-manno-octulosonate. 3-Deoxy-D-manno-octulosonate 8-phosphate + H2O <=> 3-Deoxy-D-manno-octulosonate + Orthophosphate (R03350, EC 3.1.3.45). Catalysed by 3-deoxy-D-manno-octulosonate 8-phosphate phosphatase (KDO 8-P phosphatase): LCQ47_04965.
4) 3-Deoxy-D-manno-octulosonate => CMP-3-deoxy-D-manno-octulosonate. CTP + 3-Deoxy-D-manno-octulosonate <=> Diphosphate + CMP-3-deoxy-D-manno-octulosonate (R03351, EC 2.7.7.38). Catalysed by 3-deoxy-manno-octulosonate cytidylyltransferase (CMP-KDO synthetase): kdsB (LCQ47_04980).

## dTDP-L-Rha biosynthesis, Glc-1P => dTDP-L-Rha (module M00793, complete in this genome)
1) D-Glucose 1-phosphate => dTDP-glucose. dTTP + D-Glucose 1-phosphate <=> Diphosphate + dTDP-glucose (R02328, EC 2.7.7.24). Catalysed by glucose-1-phosphate thymidylyltransferase: rfbA (LCQ47_02880).
2) dTDP-glucose => dTDP-4-oxo-6-deoxy-D-glucose. dTDP-glucose <=> dTDP-4-oxo-6-deoxy-D-glucose + H2O (R06513, EC 4.2.1.46). Catalysed by dTDP-glucose 4,6-dehydratase: rfbB (LCQ47_02875).
3) dTDP-4-oxo-6-deoxy-D-glucose <=> dTDP-4-dehydro-beta-L-rhamnose (R06514, EC 5.1.3.13). Catalysed by dTDP-4-dehydrorhamnose 3,5-epimerase: rfbC (LCQ47_02865).
4) dTDP-4-dehydro-beta-L-rhamnose => dTDP-L-rhamnose. dTDP-L-rhamnose + NADP+ <=> dTDP-4-dehydro-beta-L-rhamnose + NADPH + H+ (R02777, EC 1.1.1.133). Catalysed by dTDP-4-dehydrorhamnose reductase: rfbD (LCQ47_02870).

## UDP-Glc biosynthesis, Glc => UDP-Glc (module M00549, complete in this genome)
1) alpha-D-Glucose => alpha-D-Glucose 6-phosphate. ATP + alpha-D-Glucose <=> ADP + alpha-D-Glucose 6-phosphate (R01786, EC 2.7.1.1). Catalysed by hexokinase: LCQ47_08585, LCQ47_09000.
2) alpha-D-Glucose 6-phosphate => D-Glucose 1-phosphate. D-Glucose 1-phosphate <=> alpha-D-Glucose 6-phosphate (R00959, EC 5.4.2.2). Catalysed by phosphoglucomutase: LCQ47_02115.
3) D-Glucose 1-phosphate => UDP-glucose. UTP + D-Glucose 1-phosphate <=> Diphosphate + UDP-glucose (R00289, EC 2.7.7.9). Catalysed by UTP--glucose-1-phosphate uridylyltransferase: galU (LCQ47_02245), galU (LCQ47_10710).

## UDP-GlcA/GalA biosynthesis, UDP-Glc => UDP-GlcA => UDP-GalA (module M00999, complete in this genome)
1) UDP-glucose => UDP-glucuronate. UDP-glucose + H2O + 2 NAD+ <=> UDP-glucuronate + 2 NADH + 2 H+ (R00286, EC 1.1.1.22). Catalysed by UDPglucose 6-dehydrogenase: LCQ47_02490.
2) UDP-glucuronate <=> UDP-D-galacturonate (R01385, EC 5.1.3.6). Catalysed by UDP-glucuronate 4-epimerase: LCQ47_02485.

## UDP-Galf biosynthesis, UDP-Glc => UDP-Galf (module M01004, complete in this genome)
1) UDP-glucose <=> UDP-alpha-D-galactose (R00291, EC 5.1.3.2). Catalysed by UDP-glucose 4-epimerase: LCQ47_05845, galE (LCQ47_09690), LCQ47_10155.
2) UDP-alpha-D-galactose <=> UDP-alpha-D-galactofuranose (R00505, EC 5.4.99.9). Catalysed by UDP-galactopyranose mutase: glf (LCQ47_02250).

## GDP-DDmanHep biosynthesis, sedoheptulose-7P => GDP-DDmanHep (module M01028, partly present)
1) Sedoheptulose 7-phosphate <=> D-glycero-alpha-D-manno-Heptose 7-phosphate (R09769, EC 5.3.1.28). Catalysed by D-sedoheptulose 7-phosphate isomerase: LCQ47_05185, gmhA.
2) D-glycero-alpha-D-manno-Heptose 7-phosphate => D-glycero-alpha-D-manno-Heptose 1,7-bisphosphate. Reaction R09770. No gene is listed for this step.
3) D-glycero-alpha-D-manno-Heptose 1,7-bisphosphate => D-glycero-alpha-D-manno-Heptose 1-phosphate. D-glycero-alpha-D-manno-Heptose 1,7-bisphosphate + H2O <=> D-glycero-alpha-D-manno-Heptose 1-phosphate + Orthophosphate (R09771, EC 3.1.3.83). Catalysed by D-glycero-D-manno-heptose 1,7-bisphosphate phosphatase: LCQ47_03370.
4) D-glycero-alpha-D-manno-Heptose 1-phosphate => GDP-D-glycero-alpha-D-manno-heptose. Reaction R09772. No gene is listed for this step.

## Further reactions
D-Mannose => D-Mannose 6-phosphate. ATP + D-Mannose <=> ADP + D-Mannose 6-phosphate (R01326, EC 2.7.1.1). Catalysed by hexokinase: LCQ47_08585, LCQ47_09000.
UDP-N-acetyl-alpha-D-glucosamine <=> UDP-N-acetyl-D-mannosamine (R00420, EC 5.1.3.14). Catalysed by UDP-N-acetylglucosamine 2-epimerase (non-hydrolysing): wecB (LCQ47_02095).
D-Glucose 1-phosphate => ADP-glucose. ATP + D-Glucose 1-phosphate <=> Diphosphate + ADP-glucose (R00948, EC 2.7.7.27). Catalysed by glucose-1-phosphate adenylyltransferase: glgD (LCQ47_02200), LCQ47_02205.
alpha-D-Glucose 6-phosphate <=> D-Fructose 6-phosphate (R13199, EC 5.3.1.9). Catalysed by glucose-6-phosphate isomerase: LCQ47_09685.
UDP-L-arabinose <=> UDP-L-arabinofuranose (R09009, EC 5.4.99.9). Catalysed by UDP-galactopyranose mutase: glf.
D-Fructose => D-Fructose 6-phosphate. ATP + D-Fructose <=> ADP + D-Fructose 6-phosphate (R00760, EC 2.7.1.1). Catalysed by hexokinase: LCQ47_08585, LCQ47_09000.
D-Glucosamine => D-Glucosamine 6-phosphate. ATP + D-Glucosamine <=> ADP + D-Glucosamine 6-phosphate (R01961, EC 2.7.1.1). Catalysed by hexokinase: LCQ47_08585, LCQ47_09000.

## Modules complete in this genome
CMP-KDO biosynthesis, ribulose-5P => CMP-KDO (M00063)
ADP-LDmanHep biosynthesis, sedoheptulose-7P => ADP-LDmanHep (M00064)
UDP-Glc biosynthesis, Glc => UDP-Glc (M00549)
dTDP-L-Rha biosynthesis, Glc-1P => dTDP-L-Rha (M00793)
UDP-GlcNAc biosynthesis, prokaryotes, Fru-6P => UDP-GlcNAc (M00909)
UDP-MurNAc biosynthesis, Fru-6P => UDP-MurNAc (M00995)
UDP-GlcA/GalA biosynthesis, UDP-Glc => UDP-GlcA => UDP-GalA (M00999)
UDP-Galf biosynthesis, UDP-Glc => UDP-Galf (M01004)
